One subsystem of YH_bin_32_pep (JianfengLiu1/Biohydrogen_GEMs_iMeta), a genome-scale metabolic model of an organism or community that the file does not name: 9 reactions and 1 gene.
The model file names no subsystems; reactions are grouped by the subsystem or pathway that their identifiers have in BiGG, VMH, KEGG or MetaCyc, so a group may be only a fragment of its pathway.

1. 3 hydroxyacyl Coa dehydratase   3R  3 hydroxyoctanoyl CoA
   (R)-Hydroxyoctanoyl-CoA ⇌ H2O + Trans-Oct-2-enoyl-CoA  (cytosol)
   Genes: YH_bin_32_GM002265

2. R  Hydroxyacyl CoANADP oxidoreductase
   3 oxo 7Z tetradecenyl CoA + H+ + NADPH ⇌ (R)-3-hydroxy-cis-myristol-7-eoyl-CoA + NADP+  (cytosol)

3. 3 hydroxyacyl Coa dehydratase   3R  3 hydroxy  7Z  tetradecenyl CoA
   (R)-3-hydroxy-cis-myristol-7-eoyl-CoA ⇌ H2O + Trans cis tetradeca 2 7 dienoyl CoA  (cytosol)

4. 3R  3 Hydroxyacyl CoANADP oxidoreductase
   3 oxoheptanoyl CoA + H+ + NADPH ⇌ 3 Hydroxyheptanoyl CoA + NADP+  (cytosol)

5. 3 hydroxyacyl Coa dehydratase   3R  3 hydroxyheptanoyl CoA
   3 Hydroxyheptanoyl CoA ⇌ H2O + Hep 2 enoyl CoA  (cytosol)
   Genes: YH_bin_32_GM002265

6. 3R  3 Hydroxyacyl CoANADP oxidoreductase
   3 Oxononanoyl CoA + H+ + NADPH ⇌ 3 Hydroxynonanoyl CoA + NADP+  (cytosol)

7. 3 hydroxyacyl Coa dehydratase   3R  3 hydroxynonanoyl CoA
   3 Hydroxynonanoyl CoA ⇌ H2O + Nona 2 enoyl CoA  (cytosol)
   Genes: YH_bin_32_GM002265

8. R  Hydroxyacyl CoANADP oxidoreductase
   3 Oxo 6 acetylthiohexanoyl CoA + H+ + NADPH ⇌ 3 Hydroxy 6 acetylthiohexanoyl CoA + NADP+  (cytosol)

9. 3 hydroxyacyl Coa dehydratase   3R  3 hydroxy 6 acetylthiohexanoyl CoA
   3 Hydroxy 6 acetylthiohexanoyl CoA ⇌ 6 acetylthiohex 2 enoyl CoA + H2O  (cytosol)
   Genes: YH_bin_32_GM002265

Subsystem: PHAs Metabolism